One subsystem of Path2Models BMID000000141510, a genome-scale metabolic model of Yersinia pestis (strain Pestoides F): 15 reactions and 11 genes.
The model assigns no subsystems; reactions are grouped by the KEGG pathway of their KEGG reaction, so a group may be only a fragment of its pathway. Arrows are two-way because the pipeline did not curate directions.

- H(+) + CoA + (3S)-3-hydroxy-3-methylglutaryl-CoA(5-) <=> acetoacetyl-CoA(4-) + H2O + acetyl-CoA(4-) in the intracellular. acetyl-CoA:acetoacetyl-CoA C-acetyltransferase (thioester-hydrolysing, carboxymethyl-forming) (EC 2.3.3.10, 4.1.3.5), encoded by YPDSF_1517. KEGG R01978.
- H(+) + pyruvate + D-glyceraldehyde 3-phosphate <=> CO(2) + 1-deoxy-D-xylulose 5-phosphate(2-) in the intracellular. 1-Deoxy-D-xylulose-5-phosphate pyruvate-lyase (carboxylating) (EC 2.2.1.7), encoded by YPDSF_2812. KEGG R05636.
- H(+) + NADPH + 1-deoxy-D-xylulose 5-phosphate(2-) <=> 2-C-methyl-D-erythritol 4-phosphate(2-) + NADP(+) in the intracellular. 1-Deoxy-D-xylulose-5-phosphate isomeroreductase (EC 1.1.1.267), encoded by YPDSF_1664. KEGG R05688.
- H(+) + diphosphate(3-) + 4-CDP-2-C-methyl-D-erythritol(2-) <=> H(+) + 2-C-methyl-D-erythritol 4-phosphate(2-) + CTP(3-) in the intracellular. CTP: 2-C-Methyl-D-erythritol 4-phosphate cytidylyltransferase (EC 2.7.7.60), encoded by YPDSF_2999. KEGG R05633.
- Dimethylallyl diphosphate + H2O + NADP(+) <=> H(+) + NADPH + 1-hydroxy-2-methyl-2-(E)-butenyl 4-diphosphate in the intracellular. dimethyallyl diphosphate:NADP+ oxidoreductase (EC 1.17.1.2), encoded by YPDSF_3154. KEGG R07219.
- H(+) + 2-C-methyl-D-erythritol 2,4-cyclic diphosphate(2-) + 2 reduced ferredoxin <=> 2 oxidized ferredoxin + H2O + 1-hydroxy-2-methyl-2-(E)-butenyl 4-diphosphate in the intracellular. (E)-4-hydroxy-3-methylbut-2-en-1-yl-diphosphate:oxidized ferredoxin oxidoreductase (hydrating) (EC 1.17.7.1), encoded by YPDSF_2224. KEGG R08689.
- Dimethylallyl diphosphate + H2O + NAD(+) <=> H(+) + NADH(2-) + 1-hydroxy-2-methyl-2-(E)-butenyl 4-diphosphate in the intracellular. R08210 (EC 1.17.1.2), encoded by YPDSF_3154. KEGG R08210.
- H2O + NADP(+) + Isopentenyl diphosphate <=> H(+) + NADPH + 1-hydroxy-2-methyl-2-(E)-butenyl 4-diphosphate in the intracellular. isopentenyl-diphosphate:NAD(P)+ oxidoreductase (EC 1.17.1.2), encoded by YPDSF_3154. KEGG R05884.
- H2O + NAD(+) + Isopentenyl diphosphate <=> H(+) + NADH(2-) + 1-hydroxy-2-methyl-2-(E)-butenyl 4-diphosphate in the intracellular. isopentenyl-diphosphate:NAD+ oxidoreductase (EC 1.17.1.2), encoded by YPDSF_3154. KEGG R08209.
- H(+) + 4-CDP-2-C-methyl-D-erythritol 2-phosphate + ADP <=> 4-CDP-2-C-methyl-D-erythritol(2-) + ATP in the intracellular. ATP:4-(Cytidine 5'-diphospho)-2-C-methyl-D-erythritol 2-phosphotransferase (EC 2.7.1.148), encoded by YPDSF_1104. KEGG R05634.
- 4-CDP-2-C-methyl-D-erythritol 2-phosphate <=> 2-C-methyl-D-erythritol 2,4-cyclic diphosphate(2-) + CMP in the intracellular. 2-Phospho-4-(cytidine 5'-diphospho)-2-C-methyl-D-erythritol CMP-lyase (cyclizing) (EC 4.6.1.12), encoded by YPDSF_3000. KEGG R05637.
- Dimethylallyl diphosphate + Isopentenyl diphosphate <=> Geranyl diphosphate + diphosphate(3-) in the intracellular. GPPSYN-RXN (EC 2.5.1.1, 2.5.1.10, 2.5.1.29), encoded by YPDSF_2811. KEGG R01658.
- Geranyl diphosphate + Isopentenyl diphosphate <=> diphosphate(3-) + Farnesyl diphosphate in the intracellular. Geranyl-diphosphate:isopentenyl-diphosphate geranyltrans-transferase (EC 2.5.1.1, 2.5.1.10, 2.5.1.29), encoded by YPDSF_2811. KEGG R02003.
- Farnesyl diphosphate + 8 Isopentenyl diphosphate <=> 8 diphosphate(3-) + Undecaprenyl diphosphate in the intracellular. (2E,6E)-farnesyl-diphosphate:isopentenyl-diphosphate cistransferase (adding 8 isopentenyl units) (EC 2.5.1.31), encoded by YPDSF_1663. KEGG R06447.
- Farnesyl diphosphate + 5 Isopentenyl diphosphate <=> 5 diphosphate(3-) + all-trans-Octaprenyl diphosphate in the intracellular. (2E,6E)-farnesyl-diphosphate:isopentenyl-diphosphate farnesyltranstransferase (adding 5 isopentenyl units) (EC 2.5.1.90), encoded by YPDSF_3562. KEGG R09248.

Subsystem: Terpenoid backbone biosynthesis